Cardiolipin Biosynthesis CL(i-12:0/i-24:0/a-17:0/i-20:0) (SMP0054683, PW055591)

Organism: Homo sapiens
Category: Disease

Summary:
Cardiolipin (CL) is an important component of the inner mitochondrial membrane where it constitutes about 20% of the total lipid composition. It is essential for the optimal function of numerous enzymes that are involved in mitochondrial energy metabolism. (Wikipedia) Cardiolipin biosynthesis occurs mainly in the mitochondria, but there also exists an alternative synthesis route for CDP-diacylglycerol that takes place in the endoplasmic reticulum. This second route may supplement this pathway. All membrane-localized enzymes are coloured dark green in the image. First, dihydroxyacetone phosphate (or glycerone phosphate) from glycolysis is used by the cytosolic enzyme glycerol-3-phosphate dehydrogenase [NAD(+)] to synthesize sn-glycerol 3-phosphate. Second, the mitochondrial outer membrane enzyme glycerol-3-phosphate acyltransferase esterifies an acyl-group to the sn-1 position of sn-glycerol 3-phosphate to form 1-acyl-sn-glycerol 3-phosphate (lysophosphatidic acid or LPA). Third, the enzyme 1-acyl-sn-glycerol-3-phosphate acyltransferase converts LPA into phosphatidic acid (PA or 1,2-diacyl-sn-glycerol 3-phosphate) by esterifying an acyl-group to the sn-2 position of the glycerol backbone. PA is then transferred to the inner mitochondrial membrane to continue cardiolipin synthesis. Fourth, magnesium-dependent phosphatidate cytidylyltransferase catalyzes the conversion of PA into CDP-diacylglycerol. Fifth, CDP-diacylglycerol--glycerol-3-phosphate 3-phosphatidyltransferase synthesizes phosphatidylglycerophosphate (PGP). Sixth, phosphatidylglycerophosphatase and protein-tyrosine phosphatase dephosphorylates PGP to form phosphatidylglycerol (PG). Last, cardiolipin synthase catalyzes the synthesis of cardiolipin by transferring a phosphatidyl group from a second CDP-diacylglycerol to PG. It requires a divalent metal cation cofactor. Newly synthesized cardiolipins undergo remodeling, a process carried out by the enzyme tafazzin. A mutated tafazzin gene disrupts this post-synthetic remodeling and causes Barth syndrome (BTHS), an X-linked human disease (PMID: 16973164). BTHS patients seem to lack acyl specificity and consequently, many potential cardiolipin species can exist (PMID: 16226238).

Steps:
1. NADH + Dihydroxyacetone phosphate + Hydrogen Ion => NAD + Glycerol 3-phosphate; catalysed by Glycerol-3-phosphate dehydrogenase [NAD(+)], cytoplasmic (GPD1)
2. Isododecanoyl-CoA + Glycerol 3-phosphate => Coenzyme A + LPA(i-12:0/0:0); catalysed by Glycerol-3-phosphate acyltransferase 1, mitochondrial (GPAM)
3. LPA(i-12:0/0:0) + Isotetracosanoyl-CoA => Coenzyme A + PA(i-12:0/i-24:0); catalysed by 1-acyl-sn-glycerol-3-phosphate acyltransferase epsilon (AGPAT5)
4. PA(i-12:0/i-24:0) + Cytidine triphosphate => CDP-DG(i-12:0/i-24:0) + Pyrophosphate; catalysed by Phosphatidate cytidylyltransferase 2 (CDS2); EC 2.7.7.41
5. CDP-DG(i-12:0/i-24:0) + Glycerol 3-phosphate => Cytidine monophosphate + PGP(i-12:0/i-24:0); catalysed by CDP-diacylglycerol--glycerol-3-phosphate 3-phosphatidyltransferase, mitochondrial (PGS1); EC 2.7.8.5
6. Water + PGP(i-12:0/i-24:0) => PG(i-12:0/i-24:0) + Phosphate; catalysed by Phosphatidylglycerophosphatase and protein-tyrosine phosphatase 1 (PTPMT1)
7. PG(i-12:0/i-24:0) + CDP-DG(a-17:0/i-20:0) => Cytidine monophosphate + CL(i-12:0/i-24:0/a-17:0/i-20:0); catalysed by Cardiolipin synthase (CRLS1)

Linked pathways:
Glycolysis via Dihydroxyacetone phosphate

Proteins:
Phosphatidate cytidylyltransferase 2 (CDS2, O95674); Cardiolipin synthase (CRLS1, Q9UJA2); CDP-diacylglycerol--glycerol-3-phosphate 3-phosphatidyltransferase, mitochondrial (PGS1, Q32NB8); Glycerol-3-phosphate acyltransferase 1, mitochondrial (GPAM, Q9HCL2); Glycerol-3-phosphate dehydrogenase [NAD(+)], cytoplasmic (GPD1, P21695); Phosphatidylglycerophosphatase and protein-tyrosine phosphatase 1 (PTPMT1, Q8WUK0); 1-acyl-sn-glycerol-3-phosphate acyltransferase epsilon (AGPAT5, Q9NUQ2)

Metabolites:
CDP-DG(a-17:0/i-20:0); CDP-DG(i-12:0/i-24:0); CL(i-12:0/i-24:0/a-17:0/i-20:0); Coenzyme A; Cytidine monophosphate; Cytidine triphosphate; Dihydroxyacetone phosphate; Glycerol 3-phosphate; Hydrogen Ion; Isododecanoyl-CoA; Isotetracosanoyl-CoA; LPA(i-12:0/0:0); NAD; NADH; PA(i-12:0/i-24:0); PG(i-12:0/i-24:0); PGP(i-12:0/i-24:0); Phosphate; Pyrophosphate; Water

References:
PMID 16678169, PMID 21173190, PMID 22409430, PMID 18238778, PMID 16460752, PMID 24549054, PMID 7772607, PMID 14702039, PMID 17974005